One subsystem of . (ModelSEED/MicrobiomeNotebooks), a genome-scale metabolic model of an organism or community that the file does not name: 13 reactions and 17 genes.
The model file names no subsystems; reactions are grouped by the subsystem or pathway that their identifiers have in BiGG, VMH, KEGG or MetaCyc, so a group may be only a fragment of its pathway.

- ATP + D-Ribose -> ADP + H+ + ribose-5-phosphate in the cytosol. ATP:D-ribose 5-phosphotransferase (EC 2.7.1.15), encoded by NCJBIN_04950 or NCJBIN_14920.
- ribose-5-phosphate <-> D-Ribulose5-phosphate in the cytosol. D-ribose-5-phosphate aldose-ketose-isomerase (EC 5.3.1.6), encoded by NCJBIN_13210.
- D-Ribulose5-phosphate <-> D-Xylulose5-phosphate in the cytosol. D-Ribulose-5-phosphate 3-epimerase (EC 5.1.3.1), encoded by NCJBIN_00240.
- Glyceraldehyde3-phosphate + Sedoheptulose7-phosphate <-> ribose-5-phosphate + D-Xylulose5-phosphate in the cytosol. Sedoheptulose-7-phosphate:D-glyceraldehyde-3-phosphate glycolaldehyde transferase (EC 2.2.1.1), encoded by NCJBIN_13215 or NCJBIN_02020 or NCJBIN_02025.
- ATP + ribose-5-phosphate <-> AMP + H+ + PRPP in the cytosol. ATP:D-ribose-5-phosphate diphosphotransferase (EC 2.7.6.1), encoded by NCJBIN_09875 or NCJBIN_19995.
- ATP + 2-keto-3-deoxygluconate -> ADP + H+ + 2-Keto-3-deoxy-6-phosphogluconate in the cytosol. ATP:2-dehydro-3-deoxy-D-gluconate 6-phosphotransferase (EC 2.7.1.178, 2.7.1.45), encoded by NCJBIN_05585 or NCJBIN_18280.
- 2-Keto-3-deoxy-6-phosphogluconate -> Pyruvate + Glyceraldehyde3-phosphate in the cytosol. 2-dehydro-3-deoxy-D-gluconate-6-phosphate D-glyceraldehyde-3-phosphate-lyase (EC 4.1.2.-, 4.1.2.14), encoded by NCJBIN_18285.
- 2-keto-3-deoxygluconate <-> Pyruvate + D-Glyceraldehyde in the cytosol. 2-dehydro-3-deoxy-D-gluconate D-glyceraldehyde-lyase (pyruvate-forming) (EC 4.1.2.-, 4.1.2.51), encoded by NCJBIN_18285.
- Glyceraldehyde3-phosphate + Sedoheptulose7-phosphate <-> D-fructose-6-phosphate + D-Erythrose4-phosphate in the cytosol. sedoheptulose-7-phosphate:D-glyceraldehyde-3-phosphate glyceronetransferase (EC 2.2.1.2), encoded by NCJBIN_19525.
- deoxyribose-5-phosphate <-> Acetaldehyde + Glyceraldehyde3-phosphate in the cytosol. 2-deoxy-D-ribose-5-phosphate acetaldehyde-lyase (D-glyceraldehyde-3-phosphate-forming) (EC 4.1.2.4), encoded by NCJBIN_07270.
- H2O + 6-phospho-D-glucono-1-5-lactone -> H+ + 6-Phospho-D-gluconate in the cytosol. 6-Phospho-D-glucono-1,5-lactone lactonohydrolase (EC 3.1.1.31), encoded by NCJBIN_16680 or NCJBIN_10240 or NCJBIN_16680.
- NADP + 6-Phospho-D-gluconate -> NADPH + CO2 + D-Ribulose5-phosphate in the cytosol. 6-Phospho-D-gluconate:NADP+ 2-oxidoreductase (decarboxylating) (EC 1.1.1.351, 1.1.1.44), encoded by NCJBIN_16275.
- ADP + H+ + deoxyribose-5-phosphate <-> ATP + Thyminose in the cytosol. Deoxyribokinase (EC 2.7.1.15), encoded by NCJBIN_04950 or NCJBIN_14920.

Subsystem: Pentose phosphate pathway